peptidoglycan biosynthesis II (staphylococci) in an organism or community that the file does not name
Subsystem of Generated from BioCyc Pathway/Genome Database (eriwitt/SBMLComp), a genome-scale metabolic model of an organism or community that the file does not name. It holds 3 reactions and 5 genes.
The model file names no subsystems; reactions are grouped by the subsystem or pathway that their identifiers have in BiGG, VMH, KEGG or MetaCyc, so a group may be only a fragment of its pathway.

1. MraY transferase (RXN-8975), EC 2.7.8.13
   UDP-N-acetyl-alpha-D-muramoyl-L-alanyl-gamma-D-glutamyl-L-lysyl-D-alanyl-D-alanine + di-trans,octa-cis-undecaprenyl phosphate <-> undecaprenyl-diphospho-N-acetylmuramoyl-L-alanyl-gamma-D-glutamyl-L-lysyl- D-alanyl-D-alanine + UMP  (CCO-CYTOSOL)
   Genes: SFUM_RS14280

2. MurG transferase (RXN-8976), EC 2.4.1.227
   undecaprenyl-diphospho-N-acetylmuramoyl-L-alanyl-gamma-D-glutamyl-L-lysyl- D-alanyl-D-alanine + UDP-N-acetyl-alpha-D-glucosamine <-> H+ + ditrans,octacis-undecaprenyldiphospho-N-acetyl-(N-acetyl-beta-D-glucosaminyl)muramoyl-L-alanyl-gamma-D-glutamyl-L-lysyl-D-alanyl-D-alanine + UDP  (CCO-CYTOSOL)
   Genes: SFUM_RS14285

3. RXN-11291, EC 2.4.1.129
   2 ditrans,octacis-undecaprenyldiphospho-N-acetyl-(N-acetylglucosaminyl)muramoyl-L-alanyl-gamma-D-isoglutaminyl-L-lysyl-(glycyl)5-D-alanyl-D-alanine <-> H+ + di-trans,octa-cis-undecaprenyl diphosphate + a peptidoglycan dimer (S. aureus)  (CCO-CYTOSOL)
   Genes: (SFUM_RS01485) or (SFUM_RS13430) or (SFUM_RS13870)